One subsystem of MAGs_co_9042 (ParkinsonLab/ChickenGIT_modeling), a genome-scale metabolic model of an organism or community that the file does not name: 4 reactions and 3 genes.

1. 3-aminopropanal:NAD+ oxidoreductase, EC 1.2.1.3, 1.1.1.70
   2 H+ + NADH + beta-Alanine ⇌ H2O + NAD + 3-Aminopropanal  (cytosol)
   Genes: MAGs_co_9042_fna3_24982_23687 or MAGs_co_9042_fna4_60692_59277

2. glutarate-semialdehyde:NAD+ oxidoreductase, EC 1.2.1.20
   H2O + NAD + 5-Oxopentanoate ⇌ 2 H+ + NADH + Glutarate  (cytosol)
   Genes: MAGs_co_9042_fna4_60692_59277

3. 4-aminobutanal:NAD+ 1-oxidoreductase, EC 1.2.1.3, 1.1.1.70
   H2O + NAD + 4-Aminobutanal → 2 H+ + NADH + GABA  (cytosol)
   Genes: MAGs_co_9042_fna3_24982_23687 or MAGs_co_9042_fna4_60692_59277

4. 1-pyrroline dehydrogenase, EC 1.2.1.19, 1.5.1.35
   2 H2O + NAD + 1-Pyrroline → 2 H+ + NADH + GABA  (cytosol)
   Genes: MAGs_co_9042_fna4_60692_59268

Subsystem: L-lysine degradation I